# Biosynthesis of secondary metabolites - Mobiluncus curtisii (part 1 of 2)
KEGG pathway mcu01110
Organism: Mobiluncus curtisii (Prokaryotes > Bacteria > Actinomycetota > Mobiluncus)
Derived from the reference map by orthology, which does not show that the pathway is active here.
Class: Pathway map

Valine/isoleucine biosynthesis, pyruvate => valine / 2-oxobutanoate => isoleucine (module M00019, complete in this genome)
(1) Pyruvate <=> (S)-2-Acetolactate. (S)-2-Acetolactate + CO2 <=> 2 Pyruvate (R00226, EC 2.2.1.6). Catalysed by acetolactate synthase I/II/III large subunit: ilvB (HMPREF0573_11478); acetolactate synthase I/III small subunit: ilvN (HMPREF0573_11479).
(2) (S)-2-Acetolactate <=> 3-Hydroxy-3-methyl-2-oxobutanoic acid (R05071, EC 1.1.1.86). Catalysed by ketol-acid reductoisomerase: ilvC (HMPREF0573_11480).
(3) 3-Hydroxy-3-methyl-2-oxobutanoic acid <=> (R)-2,3-Dihydroxy-3-methylbutanoate. (R)-2,3-Dihydroxy-3-methylbutanoate + NADP+ <=> 3-Hydroxy-3-methyl-2-oxobutanoic acid + NADPH + H+ (R04440, EC 1.1.1.86). Catalysed by ketol-acid reductoisomerase: ilvC.
* Alternative to steps 2-3: (S)-2-Acetolactate => (R)-2,3-Dihydroxy-3-methylbutanoate. (R)-2,3-Dihydroxy-3-methylbutanoate + NADP+ <=> (S)-2-Acetolactate + NADPH + H+ (R04439, EC 1.1.1.86). Catalysed by ketol-acid reductoisomerase: ilvC.
(4) (R)-2,3-Dihydroxy-3-methylbutanoate <=> 3-Methyl-2-oxobutanoic acid. (R)-2,3-Dihydroxy-3-methylbutanoate <=> 3-Methyl-2-oxobutanoic acid + H2O (R04441, EC 4.2.1.9). Catalysed by dihydroxy-acid dehydratase: ilvD (HMPREF0573_11178).
(5) 3-Methyl-2-oxobutanoic acid <=> L-Valine. L-Valine + 2-Oxoglutarate <=> 3-Methyl-2-oxobutanoic acid + L-Glutamate (R01214, EC 2.6.1.42). Catalysed by branched-chain amino acid aminotransferase: ilvE (HMPREF0573_11483).
(6) New starting compound: 2-Oxobutanoate <=> (S)-2-Aceto-2-hydroxybutanoate. Pyruvate + 2-Oxobutanoate <=> (S)-2-Aceto-2-hydroxybutanoate + CO2 (R08648, EC 2.2.1.6). Catalysed by acetolactate synthase I/II/III large subunit: ilvB; acetolactate synthase I/III small subunit: ilvN.
(7) (S)-2-Aceto-2-hydroxybutanoate <=> (R)-3-Hydroxy-3-methyl-2-oxopentanoate (R05069, EC 1.1.1.86). Catalysed by ketol-acid reductoisomerase: ilvC.
(8) (R)-3-Hydroxy-3-methyl-2-oxopentanoate <=> (R)-2,3-Dihydroxy-3-methylpentanoate. (R)-2,3-Dihydroxy-3-methylpentanoate + NADP+ <=> (R)-3-Hydroxy-3-methyl-2-oxopentanoate + NADPH + H+ (R05068, EC 1.1.1.86). Catalysed by ketol-acid reductoisomerase: ilvC.
(9) (R)-2,3-Dihydroxy-3-methylpentanoate <=> (S)-3-Methyl-2-oxopentanoic acid. (R)-2,3-Dihydroxy-3-methylpentanoate <=> (S)-3-Methyl-2-oxopentanoic acid + H2O (R05070, EC 4.2.1.9). Catalysed by dihydroxy-acid dehydratase: ilvD.
(10) (S)-3-Methyl-2-oxopentanoic acid <=> L-Isoleucine. L-Isoleucine + 2-Oxoglutarate <=> (S)-3-Methyl-2-oxopentanoic acid + L-Glutamate (R02199, EC 2.6.1.42). Catalysed by branched-chain amino acid aminotransferase: ilvE.

Histidine biosynthesis, PRPP => histidine (module M00026, complete in this genome)
(1) 5-Phospho-alpha-D-ribose 1-diphosphate <=> 1-(5-Phospho-D-ribosyl)-ATP. 1-(5-Phospho-D-ribosyl)-ATP + Diphosphate <=> ATP + 5-Phospho-alpha-D-ribose 1-diphosphate (R01071, EC 2.4.2.17). Catalysed by ATP phosphoribosyltransferase: hisG (HMPREF0573_11698).
(2) 1-(5-Phospho-D-ribosyl)-ATP <=> Phosphoribosyl-AMP. 1-(5-Phospho-D-ribosyl)-ATP + H2O <=> Phosphoribosyl-AMP + Diphosphate (R04035, EC 3.6.1.31). Catalysed by phosphoribosyl-ATP pyrophosphohydrolase: hisE (HMPREF0573_11699).
(3) Phosphoribosyl-AMP <=> 5-(5-Phospho-D-ribosylaminoformimino)-1-(5-phosphoribosyl)-imidazole-4-carboxamide. Phosphoribosyl-AMP + H2O <=> 5-(5-Phospho-D-ribosylaminoformimino)-1-(5-phosphoribosyl)-imidazole-4-carboxamide (R04037, EC 3.5.4.19). Catalysed by phosphoribosyl-AMP cyclohydrolase: hisI (HMPREF0573_11660).
(4) 5-(5-Phospho-D-ribosylaminoformimino)-1-(5-phosphoribosyl)-imidazole-4-carboxamide <=> N-(5'-Phospho-D-1'-ribulosylformimino)-5-amino-1-(5''-phospho-D-ribosyl)-4-imidazolecarboxamide (R04640, EC 5.3.1.16). Catalysed by phosphoribosyl isomerase A: HMPREF0573_11848.
(5) N-(5'-Phospho-D-1'-ribulosylformimino)-5-amino-1-(5''-phospho-D-ribosyl)-4-imidazolecarboxamide <=> D-erythro-1-(Imidazol-4-yl)glycerol 3-phosphate. N-(5'-Phospho-D-1'-ribulosylformimino)-5-amino-1-(5''-phospho-D-ribosyl)-4-imidazolecarboxamide + L-Glutamine <=> D-erythro-1-(Imidazol-4-yl)glycerol 3-phosphate + 1-(5'-Phosphoribosyl)-5-amino-4-imidazolecarboxamide + L-Glutamate (R04558, EC 4.3.2.10). Catalysed by imidazole glycerol-phosphate synthase subunit HisF: hisF (HMPREF0573_11659); imidazole glycerol-phosphate synthase subunit HisH: hisH (HMPREF0573_11849).
(6) D-erythro-1-(Imidazol-4-yl)glycerol 3-phosphate <=> 3-(Imidazol-4-yl)-2-oxopropyl phosphate. D-erythro-1-(Imidazol-4-yl)glycerol 3-phosphate <=> 3-(Imidazol-4-yl)-2-oxopropyl phosphate + H2O (R03457, EC 4.2.1.19). Catalysed by imidazoleglycerol-phosphate dehydratase: hisB (HMPREF0573_11851).
(7) 3-(Imidazol-4-yl)-2-oxopropyl phosphate <=> L-Histidinol phosphate. L-Histidinol phosphate + 2-Oxoglutarate <=> 3-(Imidazol-4-yl)-2-oxopropyl phosphate + L-Glutamate (R03243, EC 2.6.1.9). Catalysed by histidinol-phosphate aminotransferase: hisC (HMPREF0573_11852).
(8) L-Histidinol phosphate <=> L-Histidinol. L-Histidinol phosphate + H2O <=> L-Histidinol + Orthophosphate (R03013, EC 3.1.3.15). Catalysed by histidinol-phosphatase: hisN (HMPREF0573_10396).
(9) L-Histidinol <=> L-Histidinal. L-Histidinol + NAD+ <=> L-Histidinal + NADH + H+ (R03012, EC 1.1.1.23). Catalysed by histidinol dehydrogenase: hisD (HMPREF0573_11853).
(10) L-Histidinal <=> L-Histidine. L-Histidinal + H2O + NAD+ <=> L-Histidine + NADH + H+ (R01163, EC 1.1.1.23). Catalysed by histidinol dehydrogenase: hisD.

Threonine biosynthesis, aspartate => homoserine => threonine (module M00018, complete in this genome)
(1) L-Aspartate <=> 4-Phospho-L-aspartate. ATP + L-Aspartate <=> ADP + 4-Phospho-L-aspartate (R00480, EC 2.7.2.4). Catalysed by aspartate kinase: HMPREF0573_10651.
(2) 4-Phospho-L-aspartate <=> L-Aspartate 4-semialdehyde. L-Aspartate 4-semialdehyde + Orthophosphate + NADP+ <=> 4-Phospho-L-aspartate + NADPH + H+ (R02291, EC 1.2.1.11). Catalysed by aspartate-semialdehyde dehydrogenase: asd (HMPREF0573_10650).
(3) L-Aspartate 4-semialdehyde <=> L-Homoserine. L-Homoserine + NAD+ <=> L-Aspartate 4-semialdehyde + NADH + H+ (R01773, EC 1.1.1.3). Catalysed by homoserine dehydrogenase: HMPREF0573_10380. Alternatively: L-Homoserine + NADP+ <=> L-Aspartate 4-semialdehyde + NADPH + H+ (R01775, EC 1.1.1.3). Catalysed by homoserine dehydrogenase: HMPREF0573_10380.
(4) L-Homoserine <=> O-Phospho-L-homoserine. ATP + L-Homoserine <=> ADP + O-Phospho-L-homoserine (R01771, EC 2.7.1.39). Catalysed by homoserine kinase: thrB (HMPREF0573_10378).
(5) O-Phospho-L-homoserine <=> L-Threonine. O-Phospho-L-homoserine + H2O <=> L-Threonine + Orthophosphate (R01466, EC 4.2.3.1). Catalysed by threonine synthase: thrC (HMPREF0573_10379).

Leucine biosynthesis, 2-oxoisovalerate => 2-oxoisocaproate (module M00432, complete in this genome)
(1) 3-Methyl-2-oxobutanoic acid + Acetyl-CoA <=> alpha-Isopropylmalate. alpha-Isopropylmalate + CoA <=> Acetyl-CoA + 3-Methyl-2-oxobutanoic acid + H2O (R01213, EC 2.3.3.13). Catalysed by 2-isopropylmalate synthase: HMPREF0573_11487, leuA (HMPREF0573_11491).
(2) alpha-Isopropylmalate <=> (2R,3S)-3-Isopropylmalate. alpha-Isopropylmalate <=> 2-Isopropylmaleate + H2O (R03968, EC 4.2.1.33). Catalysed by 3-isopropylmalate/(R)-2-methylmalate dehydratase large subunit: leuC (HMPREF0573_11189); 3-isopropylmalate/(R)-2-methylmalate dehydratase small subunit: leuD (HMPREF0573_11190). Then: (2R,3S)-3-Isopropylmalate <=> 2-Isopropylmaleate + H2O (R04001, EC 4.2.1.33). Catalysed by 3-isopropylmalate/(R)-2-methylmalate dehydratase large subunit: leuC; 3-isopropylmalate/(R)-2-methylmalate dehydratase small subunit: leuD.
(3) (2R,3S)-3-Isopropylmalate => 4-Methyl-2-oxopentanoate. (2R,3S)-3-Isopropylmalate + NAD+ <=> (2S)-2-Isopropyl-3-oxosuccinate + NADH + H+ (R04426, EC 1.1.1.85). Catalysed by 3-isopropylmalate dehydrogenase: HMPREF0573_11482. Then: 4-Methyl-2-oxopentanoate + CO2 <=> (2S)-2-Isopropyl-3-oxosuccinate (R01652). Non-enzymatic.

dTDP-L-Rha biosynthesis, Glc-1P => dTDP-L-Rha (module M00793, complete in this genome)
(1) D-Glucose 1-phosphate <=> dTDP-glucose. dTTP + D-Glucose 1-phosphate <=> Diphosphate + dTDP-glucose (R02328, EC 2.7.7.24). Catalysed by glucose-1-phosphate thymidylyltransferase: rfbA (HMPREF0573_11076).
(2) dTDP-glucose <=> dTDP-4-oxo-6-deoxy-D-glucose. dTDP-glucose <=> dTDP-4-oxo-6-deoxy-D-glucose + H2O (R06513, EC 4.2.1.46). Catalysed by dTDP-glucose 4,6-dehydratase: rfbB (HMPREF0573_11067).
(3) dTDP-4-oxo-6-deoxy-D-glucose <=> dTDP-4-dehydro-beta-L-rhamnose (R06514, EC 5.1.3.13). Catalysed by dTDP-4-dehydrorhamnose 3,5-epimerase: rfbC (HMPREF0573_11060).
(4) dTDP-4-dehydro-beta-L-rhamnose <=> dTDP-L-rhamnose. dTDP-L-rhamnose + NADP+ <=> dTDP-4-dehydro-beta-L-rhamnose + NADPH + H+ (R02777, EC 1.1.1.133). Catalysed by dTDP-4-dehydrorhamnose reductase: rfbD (HMPREF0573_11075).

Cysteine biosynthesis, serine => cysteine (module M00021, complete in this genome)
(1) L-Serine <=> O-Acetyl-L-serine. L-Serine + Acetyl-CoA <=> O-Acetyl-L-serine + CoA (R00586, EC 2.3.1.30). Catalysed by serine O-acetyltransferase: cysE (HMPREF0573_11497).
(2) O-Acetyl-L-serine + Hydrogen sulfide <=> L-Cysteine. O-Acetyl-L-serine + Hydrogen sulfide <=> L-Cysteine + Acetate (R00897, EC 2.5.1.47). Catalysed by cysteine synthase: cysK (HMPREF0573_11498).

Heme biosynthesis, plants and bacteria, glutamate => heme (module M00121, partly present)
(1) L-Glutamate <=> L-Glutamyl-tRNA(Glu). tRNA(Glu) + L-Glutamate + ATP <=> L-Glutamyl-tRNA(Glu) + Diphosphate + AMP (R05578, EC 6.1.1.17). Catalysed by glutamyl-tRNA synthetase: HMPREF0573_10504, gltX (HMPREF0573_11185).
(2) L-Glutamyl-tRNA(Glu) <=> (S)-4-Amino-5-oxopentanoate. L-Glutamyl-tRNA(Glu) + NADPH + H+ <=> (S)-4-Amino-5-oxopentanoate + tRNA(Glu) + NADP+ (R04109, EC 1.2.1.70). Catalysed by glutamyl-tRNA reductase: hemA (HMPREF0573_10728).
(3) (S)-4-Amino-5-oxopentanoate <=> 5-Aminolevulinate. 5-Aminolevulinate <=> (S)-4-Amino-5-oxopentanoate (R02272, EC 5.4.3.8). Catalysed by glutamate-1-semialdehyde 2,1-aminomutase: HMPREF0573_10236, HMPREF0573_10302, hemL (HMPREF0573_10734).
(4) 5-Aminolevulinate <=> Porphobilinogen. 2 5-Aminolevulinate <=> Porphobilinogen + 2 H2O (R00036, EC 4.2.1.24). Catalysed by porphobilinogen synthase: hemB (HMPREF0573_10733).
(5) Porphobilinogen <=> Hydroxymethylbilane. 4 Porphobilinogen + H2O <=> Hydroxymethylbilane + 4 Ammonia (R00084, EC 2.5.1.61). Catalysed by hydroxymethylbilane synthase: hemC (HMPREF0573_10731).
(6) Hydroxymethylbilane <=> Uroporphyrinogen III. Hydroxymethylbilane <=> Uroporphyrinogen III + H2O (R03165, EC 4.2.1.75). Catalysed by uroporphyrinogen-III synthase: hemD (HMPREF0573_10732).
(7) Uroporphyrinogen III <=> Coproporphyrinogen III. Uroporphyrinogen III <=> Coproporphyrinogen III + 4 CO2 (R03197, EC 4.1.1.37). Catalysed by uroporphyrinogen decarboxylase: HMPREF0573_10729, hemE (HMPREF0573_10772).
(8) Coproporphyrinogen III <=> Protoporphyrinogen IX. Reaction R03220 or R06895. No gene is listed for this step.
(9) Protoporphyrinogen IX <=> Protoporphyrin. Protoporphyrinogen IX + 3 Oxygen <=> Protoporphyrin + 3 Hydrogen peroxide (R03222, EC 1.3.3.4). Catalysed by protoporphyrinogen/coproporphyrinogen III oxidase: HMPREF0573_10730.
(10) Protoporphyrin <=> Heme. Protoporphyrin + Fe2+ <=> Heme + 2 H+ (R00310, EC 4.98.1.1). Catalysed by protoporphyrin/coproporphyrin ferrochelatase: HMPREF0573_10727.

C5 isoprenoid biosynthesis, non-mevalonate pathway (module M00096, partly present)
(1) D-Glyceraldehyde 3-phosphate + Pyruvate <=> 1-Deoxy-D-xylulose 5-phosphate. Pyruvate + D-Glyceraldehyde 3-phosphate <=> 1-Deoxy-D-xylulose 5-phosphate + CO2 (R05636, EC 2.2.1.7). Catalysed by 1-deoxy-D-xylulose-5-phosphate synthase: dxs (HMPREF0573_11769).
(2) 1-Deoxy-D-xylulose 5-phosphate <=> 2-C-Methyl-D-erythritol 4-phosphate. 2-C-Methyl-D-erythritol 4-phosphate + NADP+ <=> 1-Deoxy-D-xylulose 5-phosphate + NADPH + H+ (R05688, EC 1.1.1.267). Catalysed by 1-deoxy-D-xylulose-5-phosphate reductoisomerase: dxr (HMPREF0573_11344).
(3) 2-C-Methyl-D-erythritol 4-phosphate <=> 4-(Cytidine 5'-diphospho)-2-C-methyl-D-erythritol. 2-C-Methyl-D-erythritol 4-phosphate + CTP <=> 4-(Cytidine 5'-diphospho)-2-C-methyl-D-erythritol + Diphosphate (R05633, EC 2.7.7.60). Catalysed by 2-C-methyl-D-erythritol 4-phosphate cytidylyltransferase: HMPREF0573_10813.
(4) 4-(Cytidine 5'-diphospho)-2-C-methyl-D-erythritol <=> 2-Phospho-4-(cytidine 5'-diphospho)-2-C-methyl-D-erythritol. 4-(Cytidine 5'-diphospho)-2-C-methyl-D-erythritol + ATP <=> 2-Phospho-4-(cytidine 5'-diphospho)-2-C-methyl-D-erythritol + ADP (R05634, EC 2.7.1.148). Catalysed by 4-diphosphocytidyl-2-C-methyl-D-erythritol kinase: ispE (HMPREF0573_10462).
(5) 2-Phospho-4-(cytidine 5'-diphospho)-2-C-methyl-D-erythritol <=> 2-C-Methyl-D-erythritol 2,4-cyclodiphosphate. 2-Phospho-4-(cytidine 5'-diphospho)-2-C-methyl-D-erythritol <=> 2-C-Methyl-D-erythritol 2,4-cyclodiphosphate + CMP (R05637, EC 4.6.1.12). Catalysed by 2-C-methyl-D-erythritol 2,4-cyclodiphosphate synthase: ispF (HMPREF0573_10846).
(6) 2-C-Methyl-D-erythritol 2,4-cyclodiphosphate <=> 1-Hydroxy-2-methyl-2-butenyl 4-diphosphate. 2-C-Methyl-D-erythritol 2,4-cyclodiphosphate + 2 Reduced ferredoxin <=> 1-Hydroxy-2-methyl-2-butenyl 4-diphosphate + H2O + 2 Oxidized ferredoxin (R08689, EC 1.17.7.1). Catalysed by (E)-4-hydroxy-3-methylbut-2-enyl-diphosphate synthase: ispG (HMPREF0573_10176). Alternatively: 1-Hydroxy-2-methyl-2-butenyl 4-diphosphate + H2O + Oxidized flavodoxin <=> 2-C-Methyl-D-erythritol 2,4-cyclodiphosphate + Reduced flavodoxin (R10859, EC 1.17.7.3). Catalysed by (E)-4-hydroxy-3-methylbut-2-enyl-diphosphate synthase: ispG.
(7) 1-Hydroxy-2-methyl-2-butenyl 4-diphosphate <=> Isopentenyl diphosphate. 1-Hydroxy-2-methyl-2-butenyl 4-diphosphate + 2 Reduced ferredoxin + 2 H+ <=> Isopentenyl diphosphate + 2 Oxidized ferredoxin + H2O (R05884, EC 1.17.7.4). Catalysed by 4-hydroxy-3-methylbut-2-en-1-yl diphosphate reductase: ispH (HMPREF0573_10790).
(8) Isopentenyl diphosphate <=> Dimethylallyl diphosphate. Reaction R01123. No gene is listed for this step.

Menaquinone biosynthesis, chorismate (+ polyprenyl-PP) => menaquinol (module M00116, partly present)
(1) Chorismate <=> Isochorismate (R01717, EC 5.4.4.2). Catalysed by menaquinone-specific isochorismate synthase: HMPREF0573_10991.
(2) Isochorismate <=> 2-Succinyl-5-enolpyruvyl-6-hydroxy-3-cyclohexene-1-carboxylate. Isochorismate + 2-Oxoglutarate <=> 2-Succinyl-5-enolpyruvyl-6-hydroxy-3-cyclohexene-1-carboxylate + CO2 (R08165, EC 2.2.1.9). Catalysed by 2-succinyl-5-enolpyruvyl-6-hydroxy-3-cyclohexene-1-carboxylate synthase: HMPREF0573_10982.
(3) 2-Succinyl-5-enolpyruvyl-6-hydroxy-3-cyclohexene-1-carboxylate <=> (1R,6R)-6-Hydroxy-2-succinylcyclohexa-2,4-diene-1-carboxylate. Reaction R08166. No gene is listed for this step.
(4) (1R,6R)-6-Hydroxy-2-succinylcyclohexa-2,4-diene-1-carboxylate <=> 2-Succinylbenzoate. 2-Succinylbenzoate + H2O <=> (1R,6R)-6-Hydroxy-2-succinylcyclohexa-2,4-diene-1-carboxylate (R04031, EC 4.2.1.113). Catalysed by o-succinylbenzoate synthase: HMPREF0573_10978.
(5) 2-Succinylbenzoate <=> 2-Succinylbenzoyl-CoA. ATP + 2-Succinylbenzoate + CoA <=> AMP + Diphosphate + 2-Succinylbenzoyl-CoA (R04030, EC 6.2.1.26). Catalysed by o-succinylbenzoate---CoA ligase: HMPREF0573_10974.
(6) 2-Succinylbenzoyl-CoA <=> 1,4-Dihydroxy-2-naphthoyl-CoA. 2-Succinylbenzoyl-CoA <=> 1,4-Dihydroxy-2-naphthoyl-CoA + H2O (R07263, EC 4.1.3.36). Catalysed by naphthoate synthase: menB (HMPREF0573_10976).
(7) 1,4-Dihydroxy-2-naphthoyl-CoA <=> 1,4-Dihydroxy-2-naphthoate. Reaction R07262. No gene is listed for this step.
(8) 1,4-Dihydroxy-2-naphthoate + all-trans-Polyprenyl diphosphate <=> Demethylmenaquinol. all-trans-Polyprenyl diphosphate + 1,4-Dihydroxy-2-naphthoate <=> Demethylmenaquinol + Diphosphate + CO2 (R10757, EC 2.5.1.74). Catalysed by 1,4-dihydroxy-2-naphthoate polyprenyltransferase: menA (HMPREF0573_10959).
(9) Demethylmenaquinol <=> Menaquinol. Demethylmenaquinol + S-Adenosyl-L-methionine <=> Menaquinol + S-Adenosyl-L-homocysteine (R09736, EC 2.1.1.163). Catalysed by demethylmenaquinone methyltransferase / 2-methoxy-6-polyprenyl-1,4-benzoquinol methylase: ubiE (HMPREF0573_10986).

Shikimate pathway, phosphoenolpyruvate + erythrose-4P => chorismate (module M00022, partly present)
(1) Phosphoenolpyruvate + D-Erythrose 4-phosphate <=> 2-Dehydro-3-deoxy-D-arabino-heptonate 7-phosphate. Phosphoenolpyruvate + D-Erythrose 4-phosphate + H2O <=> 2-Dehydro-3-deoxy-D-arabino-heptonate 7-phosphate + Orthophosphate (R01826, EC 2.5.1.54). Catalysed by 3-deoxy-7-phosphoheptulonate synthase: HMPREF0573_11798.
(2) 2-Dehydro-3-deoxy-D-arabino-heptonate 7-phosphate <=> 3-Dehydroquinate. 2-Dehydro-3-deoxy-D-arabino-heptonate 7-phosphate <=> 3-Dehydroquinate + Orthophosphate (R03083, EC 4.2.3.4). Catalysed by shikimate kinase / 3-dehydroquinate synthase: aroB (HMPREF0573_11721).
(3) 3-Dehydroquinate <=> 3-Dehydroshikimate. 3-Dehydroquinate <=> 3-Dehydroshikimate + H2O (R03084, EC 4.2.1.10). Catalysed by 3-dehydroquinate dehydratase I: HMPREF0573_10230.
(4) 3-Dehydroshikimate <=> Shikimate. Reaction R02413. No gene is listed for this step.
(5) Shikimate <=> Shikimate 3-phosphate. ATP + Shikimate <=> ADP + Shikimate 3-phosphate (R02412, EC 2.7.1.71). Catalysed by shikimate kinase / 3-dehydroquinate synthase: aroB.
(6) Shikimate 3-phosphate <=> 5-O-(1-Carboxyvinyl)-3-phosphoshikimate. Phosphoenolpyruvate + Shikimate 3-phosphate <=> Orthophosphate + 5-O-(1-Carboxyvinyl)-3-phosphoshikimate (R03460, EC 2.5.1.19). Catalysed by 3-phosphoshikimate 1-carboxyvinyltransferase: aroA (HMPREF0573_10395).
(7) 5-O-(1-Carboxyvinyl)-3-phosphoshikimate <=> Chorismate. 5-O-(1-Carboxyvinyl)-3-phosphoshikimate <=> Chorismate + Orthophosphate (R01714, EC 4.2.3.5). Catalysed by chorismate synthase: aroC (HMPREF0573_11722).

Glyoxylate cycle (module M00012, partly present)
(1) Acetyl-CoA + Oxaloacetate <=> Citrate. Citrate + CoA <=> Acetyl-CoA + H2O + Oxaloacetate (R00351, EC 2.3.3.1). Catalysed by citrate synthase: gltA (HMPREF0573_10956).
(2) Citrate <=> cis-Aconitate. Citrate <=> cis-Aconitate + H2O (R01325, EC 4.2.1.3). Catalysed by aconitate hydratase: acnA (HMPREF0573_11770).
(3) cis-Aconitate <=> Isocitrate. Isocitrate <=> cis-Aconitate + H2O (R01900, EC 4.2.1.3). Catalysed by aconitate hydratase: acnA.
(4) Isocitrate <=> Glyoxylate. Reaction R00479. No gene is listed for this step.
(5) Acetyl-CoA + Glyoxylate => (S)-Malate. Reaction R00472 or R00473 then R10612. No gene is listed for this step.
(6) (S)-Malate <=> Oxaloacetate. (S)-Malate + NAD+ <=> Oxaloacetate + NADH + H+ (R00342, EC 1.1.1.37). Catalysed by malate dehydrogenase: HMPREF0573_10269.

Ornithine-ammonia cycle (module M00978, partly present)
(1) Ammonia <=> L-Glutamine. ATP + L-Glutamate + Ammonia <=> ADP + Orthophosphate + L-Glutamine (R00253, EC 6.3.1.2). Catalysed by glutamine synthetase: HMPREF0573_11589, glnA (HMPREF0573_11635).
(2) L-Glutamine <=> Carbamoyl phosphate. Reaction R00575. No gene is listed for this step.
(3) Carbamoyl phosphate <=> L-Citrulline. Carbamoyl phosphate + L-Ornithine <=> Orthophosphate + L-Citrulline (R01398, EC 2.1.3.3). Catalysed by ornithine carbamoyltransferase: argF (HMPREF0573_11902).
(4) L-Citrulline <=> N-(L-Arginino)succinate. ATP + L-Citrulline + L-Aspartate <=> AMP + Diphosphate + N-(L-Arginino)succinate (R01954, EC 6.3.4.5). Catalysed by argininosuccinate synthase: argG (HMPREF0573_10022).
(5) N-(L-Arginino)succinate <=> L-Arginine. N-(L-Arginino)succinate <=> Fumarate + L-Arginine (R01086, EC 4.3.2.1). Catalysed by argininosuccinate lyase: argH (HMPREF0573_10021).
(6) L-Arginine <=> CO2 + Ammonia. Reaction R13308. No gene is listed for this step.

C10-C20 isoprenoid biosynthesis, bacteria (module M00364, partly present)
(1) Dimethylallyl diphosphate + Isopentenyl diphosphate <=> Geranyl diphosphate. Dimethylallyl diphosphate + Isopentenyl diphosphate <=> Diphosphate + Geranyl diphosphate (R01658, EC 2.5.1.1). Catalysed by geranylgeranyl diphosphate synthase, type I: HMPREF0573_11795.
(2) Geranyl diphosphate + Isopentenyl diphosphate <=> trans,trans-Farnesyl diphosphate. Geranyl diphosphate + Isopentenyl diphosphate <=> Diphosphate + trans,trans-Farnesyl diphosphate (R02003, EC 2.5.1.10). Catalysed by geranylgeranyl diphosphate synthase, type I: HMPREF0573_11795.
(3) trans,trans-Farnesyl diphosphate + Isopentenyl diphosphate <=> Geranylgeranyl diphosphate. trans,trans-Farnesyl diphosphate + Isopentenyl diphosphate <=> Diphosphate + Geranylgeranyl diphosphate (R02061, EC 2.5.1.29). Catalysed by geranylgeranyl diphosphate synthase, type I: HMPREF0573_11795.

Pantothenate biosynthesis, valine/L-aspartate => pantothenate (module M00119, partly present)
(1) L-Valine <=> 3-Methyl-2-oxobutanoic acid. Reaction R01214 (ilvE), as in step 5 of module M00019.
(2) 3-Methyl-2-oxobutanoic acid <=> 2-Dehydropantoate. 5,10-Methylenetetrahydrofolate + 3-Methyl-2-oxobutanoic acid + H2O <=> Tetrahydrofolate + 2-Dehydropantoate (R01226, EC 2.1.2.11). Catalysed by 3-methyl-2-oxobutanoate hydroxymethyltransferase: panB (HMPREF0573_10036).
(3) 2-Dehydropantoate <=> (R)-Pantoate. Reaction R02472. No gene is listed for this step.
(4) New starting compound: L-Aspartate <=> beta-Alanine. Reaction R00489. No gene is listed for this step.
(5) (R)-Pantoate + beta-Alanine <=> Pantothenate. ATP + (R)-Pantoate + beta-Alanine <=> AMP + Diphosphate + Pantothenate (R02473, EC 6.3.2.1). Catalysed by pantoate--beta-alanine ligase: panC (HMPREF0573_10507).

Trehalose biosynthesis, D-glucose-1P => trehalose (module M00565, partly present)
(1) D-Glucose 1-phosphate <=> ADP-glucose. ATP + D-Glucose 1-phosphate <=> Diphosphate + ADP-glucose (R00948, EC 2.7.7.27). Catalysed by glucose-1-phosphate adenylyltransferase: glgC (HMPREF0573_11586).
(2) ADP-glucose <=> Amylose. Reaction R02421. No gene is listed for this step.
(3) Amylose <=> Starch (R02110, EC 2.4.1.18). Catalysed by 1,4-alpha-glucan branching enzyme: glgB (HMPREF0573_11119).
(4) Starch <=> Maltodextrin. Starch + n H2O <=> (n+1) Maltodextrin (R11261, EC 3.2.1.68). Catalysed by isoamylase: glgX (HMPREF0573_11141), glgX (HMPREF0573_11766).
(5) Maltodextrin <=> 1-alpha-D-[(1->4)-alpha-D-Glucosyl](n-1)-alpha-D-glucopyranoside. Reaction R01824. No gene is listed for this step.
(6) 1-alpha-D-[(1->4)-alpha-D-Glucosyl](n-1)-alpha-D-glucopyranoside <=> alpha,alpha-Trehalose. Reaction R11256. No gene is listed for this step.

Further reactions
* 2-Phosphoglycolate <=> Glycolate. 2-Phosphoglycolate + H2O <=> Glycolate + Orthophosphate (R01334, EC 3.1.3.18). Catalysed by phosphoglycolate phosphatase: HMPREF0573_11501.
* Glyoxylate + L-Glutamate <=> 2-Oxoglutarate + Glycine. Glycine + 2-Oxoglutarate <=> Glyoxylate + L-Glutamate (R00372, EC 2.6.1.-). Catalysed by 2-aminoadipate transaminase: HMPREF0573_10699.
* Glycine <=> L-Serine. 5,10-Methylenetetrahydrofolate + Glycine + H2O <=> Tetrahydrofolate + L-Serine (R00945, EC 2.1.2.1). Catalysed by glycine hydroxymethyltransferase: glyA (HMPREF0573_10173).
* Glycine <=> Ammonia. Glycine + Tetrahydrofolate + NAD+ <=> 5,10-Methylenetetrahydrofolate + Ammonia + CO2 + NADH + H+ (R01221, EC 1.4.1.27). Catalysed by dihydrolipoyl dehydrogenase: lpdA (HMPREF0573_11606).
* Riboflavin <=> FMN. ATP + Riboflavin <=> ADP + FMN (R00549, EC 2.7.1.26). Catalysed by riboflavin kinase / FMN adenylyltransferase: ribF (HMPREF0573_10129).
* FMN <=> FAD. ATP + FMN <=> Diphosphate + FAD (R00161, EC 2.7.7.2). Catalysed by riboflavin kinase / FMN adenylyltransferase: ribF.
* 2-Methoxy-6-all-trans-polyprenyl-1,4-benzoquinol <=> 5-Methoxy-2-methyl-3-(all-trans-polyprenyl)benzene-1,4-diol. S-Adenosyl-L-methionine + 2-Methoxy-6-all-trans-polyprenyl-1,4-benzoquinol <=> S-Adenosyl-L-homocysteine + 5-Methoxy-2-methyl-3-(all-trans-polyprenyl)benzene-1,4-diol (R09737, EC 2.1.1.201). Catalysed by demethylmenaquinone methyltransferase / 2-methoxy-6-polyprenyl-1,4-benzoquinol methylase: ubiE.
* D-Fructose 6-phosphate <=> D-Mannose 6-phosphate. D-Mannose 6-phosphate <=> D-Fructose 6-phosphate (R00772, EC 5.3.1.8). Catalysed by mannose-6-phosphate isomerase: manA (HMPREF0573_11077).
* D-Mannose 1-phosphate <=> GDP-mannose. GTP + D-Mannose 1-phosphate <=> Diphosphate + GDP-mannose (R00885, EC 2.7.7.13). Catalysed by mannose-1-phosphate guanylyltransferase: HMPREF0573_10167.
* Isopenicillin N <=> Penicillin N (R04147, EC 5.1.1.17). Catalysed by isopenicillin-N epimerase: HMPREF0573_11857.
* Indoleglycerol phosphate <=> Indole. Indoleglycerol phosphate <=> Indole + D-Glyceraldehyde 3-phosphate (R02340, EC 4.2.1.20). Catalysed by tryptophan synthase beta chain: trpB (HMPREF0573_10003).
* L-Methionine <=> S-Adenosyl-L-methionine. Orthophosphate + Diphosphate + S-Adenosyl-L-methionine <=> ATP + L-Methionine + H2O (R00177, EC 2.5.1.6). Catalysed by S-adenosylmethionine synthetase: metK (HMPREF0573_11248), metK (HMPREF0573_11706).
* N-(5-Phospho-D-ribosyl)anthranilate <=> 1-(2-Carboxyphenylamino)-1-deoxy-D-ribulose 5-phosphate (R03509, EC 5.3.1.24). Catalysed by phosphoribosyl isomerase A: HMPREF0573_11848.
* 1-(2-Carboxyphenylamino)-1-deoxy-D-ribulose 5-phosphate <=> Indoleglycerol phosphate. 1-(2-Carboxyphenylamino)-1-deoxy-D-ribulose 5-phosphate <=> Indoleglycerol phosphate + CO2 + H2O (R03508, EC 4.1.1.48). Catalysed by indole-3-glycerol phosphate synthase: trpC (HMPREF0573_11661).
* Indoleglycerol phosphate <=> L-Tryptophan. L-Serine + Indoleglycerol phosphate <=> L-Tryptophan + D-Glyceraldehyde 3-phosphate + H2O (R02722, EC 4.2.1.20). Catalysed by tryptophan synthase beta chain: trpB.
* Chorismate <=> Prephenate (R01715, EC 5.4.99.5). Catalysed by chorismate mutase: HMPREF0573_11431.
* Phenylpyruvate <=> L-Phenylalanine. L-Phenylalanine + 2-Oxoglutarate <=> Phenylpyruvate + L-Glutamate (R00694, EC 2.6.1.1, 2.6.1.9). Catalysed by aspartate aminotransferase: HMPREF0573_11145; histidinol-phosphate aminotransferase: hisC.
